One subsystem of 45067.5 (emmamglass/PATHGENN), a genome-scale metabolic model of Legionella lansingensis: 5 reactions and 10 genes.
The model file names no subsystems; reactions are grouped by the subsystem or pathway that their identifiers have in BiGG, VMH, KEGG or MetaCyc, so a group may be only a fragment of its pathway.
Identifiers like gma:AciX8_1868 are KEGG genes, often of other species, which seem to stand in for this genome's matching genes.

- 3-Oxostearoyl-CoA + NADPH + H+ <=> 3-Hydroxystearoyl-CoA + NADP in the cytosol. rxn07573 (EC 1.1.1.-), encoded by gma:AciX8_1868 or rba:RB4981 or bcl:ABC3762 or grc:GI584_11375 or mthr:MSTHT_0258 or fls:GLV81_03355 or llg:44548918_01350 or spae:E2C16_07830.
- (6Z,9Z,12Z,15Z,18Z,21Z)-3-Hydroxytetracosahexa-6,9,12,15,18,21- enoyl-CoA <=> H2O + (2E,6Z,9Z,12Z,15Z,18Z,21Z)-Tetracosahepta-2,6,9,12,15,18,21-enoyl- CoA in the cytosol. rxn07725 (EC 4.2.1.-), encoded by llg:44548918_01189.
- (2E,6Z,9Z,12Z,15Z,18Z,21Z)-Tetracosahepta-2,6,9,12,15,18,21-enoyl- CoA + FADH2 => (6Z,9Z,12Z,15Z,18Z,21Z)-Tetracosahexaenoyl-CoA + FAD in the cytosol. rxn07724 (EC 1.3.3.6), encoded by pfo:Pfl01_2861.
- (6Z,9Z,12Z,15Z,18Z)-3-Hydroxytetracosapenta-6,9,12,15,18-enoyl-CoA <=> H2O + (2E,6Z,9Z,12Z,15Z,18Z)-Tetracosahexa-2,6,9,12,15,18-enoyl-CoA in the cytosol. rxn07741 (EC 4.2.1.-), encoded by llg:44548918_01189.
- (2E,6Z,9Z,12Z,15Z,18Z)-Tetracosahexa-2,6,9,12,15,18-enoyl-CoA + FADH2 => (6Z,9Z,12Z,15Z,18Z)-Tetracosapentaenoyl-CoA + FAD in the cytosol. rxn07740 (EC 1.3.3.6), encoded by pfo:Pfl01_2861.

Subsystem: Biosynthesis of unsaturated fatty acids